2702.337 (emmamglass/bacterialvaginosis_interactions): Glycerolipid metabolism
Organism: Gardnerella vaginalis
4 reactions and 6 genes.
The model file names no subsystems; reactions are grouped by the subsystem or pathway that their identifiers have in BiGG, VMH, KEGG or MetaCyc, so a group may be only a fragment of its pathway.
The model names genes by KEGG entries, such as ctet:BN906_02139. These are probably homologs, not this organism's own genes.

1. Phosphatidylglycerol:Membrane-Derived-Oligosaccharide-D-Glucose Glycerophosphotransferase (rxn06850_c), EC 2.7.8.20
   Phosphatidylglycerol + Diglucosyl-diacylglycerol <=> Glycerophosphoglycoglycerolipid + 1,2-Diacyl-sn-glycerol  (cytosol)
   Genes: ctet:BN906_02139

2. ATP:1,2-diacylglycerol 3-phosphotransferase (rxn06139_c), EC 2.7.1.107
   1,2-Diacyl-sn-glycerol + ATP <=> 1,2-diacyl-sn-glycerol 3-phosphate + ADP + H+  (cytosol)
   Genes: apr:Apre_0330 or bado:BBMN23_0398

3. UDPglucose:1,2-diacylglycerol 3-D-glucosyltransferase (rxn06219_c), EC 2.4.1.157, 2.4.1.336
   UDP-glucose + 1,2-Diacyl-sn-glycerol <=> Glcbeta1->3acyl2Gro + UDP  (cytosol)
   Genes: gvg:HMPREF0421_20434

4. Sn-Glycerol-3-Phosphate Phosphohydrolase (rxn00610_c), EC 3.1.3.21
   Glycerol-3-phosphate + H2O => Glycerol + Phosphate  (cytosol)
   Genes: gvh:HMPREF9231_0959 or goq:ACH46_11765

Genes: apr:Apre_0330, bado:BBMN23_0398, ctet:BN906_02139, gvg:HMPREF0421_20434, gvh:HMPREF9231_0959, goq:ACH46_11765